SRR9206067.asm1 (Gibbons-Lab/2021_microbiome_course_data), a genome-scale metabolic model of an organism or community that the file does not name: subsystems with one or two reactions
The model file names no subsystems; reactions are grouped by the subsystem or pathway that their identifiers have in BiGG, VMH, KEGG or MetaCyc, so a group may be only a fragment of its pathway.

1 2 Propanediol Catabolism
1. R Propane 1 2 diol dehydratase (12PPDRDH)
   (R)-Propane-1,2-diol → H2O + Propanal  (cytosol)

Alternate Carbon
1. 1,3-propanediol dehydrogenase (13PPDH2_1)
   H+ + L-Lactaldehyde + NADPH ⇌ 1,3-Propanediol + NADP+  (cytosol)
   Genes: k141_15_82

Pantothenate and CoA biosynthesis
1. 2-dehydropantoate formaldehyde-lyase (3-methyl-2-oxobutanoate-forming) (2DHPFALDL), EC 2.1.2.11, 4.1.2.12
   2-Dehydropantoate ⇌ 3-Methyl-2-oxobutanoate + Formaldehyde  (cytosol)
   Genes: k141_57_226
2. Pantoate---beta-alanine ligase (PBAL), EC 6.3.2.1
   Beta-Alanine + ATP + (R)-Pantoate → AMP + H+ + (R)-Pantothenate + Diphosphate  (cytosol)
   Genes: k141_17_100

Ubiquinone and other terpenoid-quinone biosynthesis
1. 2 succinyl 6 hydroxy 2 4 cyclohexadiene 1 carboxylate synthase (2S6HCCi), EC 2.2.1.9, 2.5.1.64, 4.1.1.71, 4.1.3.-, 4.2.99.20
   2-Oxoglutarate + H+ + Isochorismate ⇌ 2-Succinyl-6-hydroxy-2,4-cyclohexadiene-1-carboxylate + CO2 + Pyruvate  (cytosol)
   Genes: k141_20_107
2. R05611 (OPP)
   All-trans-Heptaprenyl diphosphate + Isopentenyl diphosphate → All-trans-Octaprenyl diphosphate + Diphosphate  (cytosol)
   Genes: k141_42_17

Pentose and glucuronate interconversions
1. Alpha-N-arabinofuranosidase (ABFA)
   Alpha-L-Arabinan (3 subunits) + 2 H2O → 3 L-Arabinose  (extracellular space)
   Genes: k141_41_138
2. Arabinose reductase (ARABR), EC 1.1.1.2, 1.1.1.21
   L-Arabinose + H+ + NADPH → L Arabinitol + NADP+  (cytosol)
   Genes: k141_22_140 or k141_36_21 or k141_57_314

Amino acid metabolism: Valine, Leucine and Isoleucine biosynthesis
1. Acetolactate synthase (step 2) (ACLSb)
   2-(alpha-Hydroxyethyl)thiamine diphosphate + Pyruvate → (S)-2-Acetolactate + Thiamine diphosphate  (cytosol)
   Genes: k141_18_69 or k141_54_296

Alternate Carbon, Butanediol Metabolism
1. Acetoin dehydrogenase (ACTD2)
   R Acetoin + CoA + NAD+ → Acetaldehyde + Acetyl-CoA + H+ + NADH  (cytosol)
   Genes: k141_18_66 and k141_18_69

Vitamins & Cofactor Biosynthesis
1. MNXR85327 (ADOCBIAH), EC 3.5.1.90
   Adenosyl cobinamide + H2O ⇌ Adenosyl-cobyric acid + 1-Aminopropan-2-ol  (cytosol)
   Genes: k141_36_6

aminophosphonate metabolism
1. 2 aminoethylphosphonate pyruvate transaminase (AEPPYRTA), EC 2.6.1.37
   2-Aminoethylphosphonate + Pyruvate → Phosphonoacetaldehyde + L-Alanine + H+  (cytosol)
   Genes: k141_54_232 or (k141_34_29 and k141_54_232)
2. Phosphonoacetaldehyde hydrolase (PALDH), EC 3.11.1.1
   Phosphonoacetaldehyde + H2O → Acetaldehyde + Phosphate  (cytosol)
   Genes: k141_54_232 or k141_54_233 or k141_54_346

Phosphonate and phosphinate metabolism
1. 2 aminoethylphosphonate pyruvate transaminase (AEPTA)
   2-Aminoethylphosphonate + Pyruvate ⇌ L-Alanine + Phosphonoacetaldehyde + H+  (cytosol)
   Genes: k141_54_232
2. Phosphonoacetaldehyde hydrolase (PALDP)
   H2O + Phosphonoacetaldehyde → Acetaldehyde + Phosphate  (cytosol)
   Genes: k141_54_233

Coenzymes and prosthetic groups
1. 4 amino 5 hydroxymethyl 2 methylpyrimidine synthetase (AHMMPS_1)
   5-amino-1-(5-phospho-D-ribosyl)imidazole + H2O → 4-Amino-5-hydroxymethyl-2-methylpyrimidine + Glycolaldehyde + 0.5 O2 + Phosphate  (cytosol)
   Genes: k141_13_38
2. Biotin synthase (BTS_1), EC 2.8.1.6
   Dethiobiotin + 2 Sulfur → Biotin + Hydrogen sulfide  (cytosol)
   Genes: k141_18_52

Amino acid metabolism: Cysteine and Methionine metabolism
1. O-aceytlhomoserine thiol lyase (AHSERL2_1)
   O Acetyl L homoserine + Hydrogen sulfide → Acetate + L-Homocysteine + H+  (cytosol)
   Genes: k141_20_72

Purine metabolism (De novo)
1. Phosphoribosylaminoimidazole carboxylase  ATP dependent (AIRC1)
   5-amino-1-(5-phospho-D-ribosyl)imidazole + ATP + CO2 + H2O → 5-amino-1-(5-phospho-D-ribosyl)imidazole-4-carboxylate + ADP + 2 H+ + Phosphate  (cytosol)
   Genes: k141_52_38
2. Phosphoribosylamine---glycine ligase (PPRGL), EC 6.3.4.13
   ATP + Glycine + 5-Phospho-beta-D-ribosylamine ⇌ ADP + N1-(5-Phospho-D-ribosyl)glycinamide + H+ + Phosphate  (cytosol)
   Genes: k141_42_25

IMP Biosynthesis
1. Phosphoribosylaminoimidazole carboxylase (AIRCr), EC 4.1.1.21
   5-amino-1-(5-phospho-D-ribosyl)imidazole + CO2 ⇌ 5-amino-1-(5-phospho-D-ribosyl)imidazole-4-carboxylate + H+  (cytosol)
   Genes: k141_52_38 or (k141_52_38 and k141_57_219)

Glycerolipid metabolism
1. Alcohol dehydrogenase  glycerol  NADP (ALCD19y), EC 1.1.1.2, 1.1.1.21, 1.1.1.372, 1.1.1.72
   D-Glyceraldehyde + H+ + NADPH ⇌ Glycerol + NADP+  (cytosol)
   Genes: k141_22_140 or k141_36_21 or k141_37_378 or k141_57_294 or k141_57_314

Ubiquinone Biosynthesis
1. S-adenosylmethione:2-demthylmenaquinone methyltransferase (menaquinone 8) (AMMQT8)
   2-Demethylmenaquinone 8 + S-Adenosyl-L-methionine + H+ → S-Adenosyl-L-homocysteine + Menaquinol 8  (cytosol)
   Genes: k141_22_217

beta-Alanine metabolism
1. Nalpha-(beta-alanyl)-L-histidine hydrolase IR (NBAHH_ir)
   L-Carnosine + H2O → Beta-Alanine + L-Histidine  (cytosol)
   Genes: k141_41_317
2. B alanine pyruvate aminotransferase (APATr), EC 2.6.1.18
   Beta-Alanine + Pyruvate ⇌ L-Alanine + Malonate semialdehyde  (cytosol)
   Genes: k141_18_52

Sulfur metabolism
1. Adenosine 5'-phosphosulfate reductase; (APSR), EC 1.8.4.10
   Adenosine 5'-phosphosulfate + Reduced thioredoxin → AMP + 2 H+ + Sulfite + Oxidized thioredoxin  (cytosol)
   Genes: k141_22_29 or k141_41_250
2. Metanesulfonate reductase  NADPH2 (MSULR), EC 1.8.2.2
   Methanethiol + 3 H2O + 3 NADP+ ⇌ 4 H+ + Methanesulfonate + 3 NADPH  (cytosol)

ARG transport
1. Arginine/ornithine antiporter (ARGORNt7)
   L-Arginine [extracellular space] + Ornithine [cytosol] ⇌ L-Arginine [cytosol] + Ornithine [extracellular space]
   Genes: k141_37_6

Alanine, aspartate and glutamate metabolism
1. Aspartate 4-decarboxylase (ASP4DC), EC 4.1.1.12
   L-Aspartate + H+ → L-Alanine + CO2  (cytosol)
   Genes: k141_2_9

Cell Envelope Biosynthesis, Cellulose Metabolism
1. Beta glucosidase  periplasmic (BGLApp)
   Cellobiose + H2O → 2 D-Glucose  (periplasm)
   Genes: k141_52_30

Alternate Carbon and Nitrogen source, Nucleotide Metabolism
1. Beta ureidopropionase (BUP)
   3-Ureidoisobutyrate + H2O + 2 H+ → L-3-Amino-isobutanoate + CO2 + Ammonium  (cytosol)

ROS Detoxification
1. Catalase (CAT), EC 1.11.1.21, 1.11.1.6
   2 Hydrogen peroxide → 2 H2O + O2  (cytosol)
   Genes: k141_20_169
2. Superoxide dismutase (SPODM), EC 1.15.1.1
   2 H+ + 2 Superoxide anion → Hydrogen peroxide + O2  (cytosol)
   Genes: k141_13_42

Other Amino Acid Metabolism
1. Choline dehydrogenase (CHOLD), EC 1.1.1.1
   Choline + NAD+ → Betaine aldehyde + H+ + NADH  (cytosol)
   Genes: k141_37_378

Other function
1. Choline dehydrogenase  FAD dependent (CHOLD2), EC 1.1.99.1
   Choline + FAD → Betaine aldehyde + FADH2  (cytosol)
   Genes: k141_37_378

Alternate Carbon and Nitrogen source, Amines and Polyamines Metabolism
1. CHOLINE-SULFATASE-RXN (CHOLSH), EC 3.1.6.6
   Choline sulfate + H2O → Choline + H+ + Sulfate  (cytosol)
   Genes: k141_35_31

Alternate Carbon and Nitrogen source, D Amino acids Metabolism
1. D Amino acid dehydrogenase  D met (DAAD4)
   FAD + H2O + D-Methionine → 2-keto-4-methylthiobutyrate + FADH2 + Ammonium  (cytosol)

Pyrimidine Biosynthesis
1. Dihydoorotic acid dehydrogenase (DHORD_NAD), EC 1.3.1.14
   NADH + Orotate + H+ → (S)-Dihydroorotate + NAD+  (cytosol)
   Genes: k141_30_26

Alternate Carbon, Ascorbate and Aldarate Metabolism
1. 2 5 diketo D gluconate reductase (DKGLCNR3)
   2,5-diketo-D-gluconate + H+ + NADPH → 2-Dehydro-D-gluconate + NADP+  (cytosol)

Methionine Salvage
1. Enolase-phosphatase E1 (ENOPH), EC 3.1.3.77
   2,3-diketo-5-methylthio-1-phosphopentane + H2O → 1,2-Dihydroxy-5-(methylthio)pent-1-en-3-one + Phosphate  (cytosol)

Energy Metabolism
1. Menaquinone:FAD oxidoreductase (FADMQOR)
   FADH2 + Menaquinone 8 → FAD + Menaquinol 8  (cytosol)
   Genes: k141_33_27 or (k141_33_26 and k141_33_27)

Oxidoreduction of electron transfer metabolites
1. FNRR3
   Oxidized ferredoxin + Hydrogen → Reduced ferredoxin + 2 H+  (cytosol)
   Genes: k141_54_401
2. Succinyl-coA reductase (NADPH) (SSCOARy), EC 1.2.1.76
   H+ + NADPH + Succinyl-CoA ⇌ CoA + NADP+ + Succinic semialdehyde  (cytosol)

Cholesterol metabolism
1. Farnesyltranstransferase (FRTT), EC 2.5.1.29
   Farnesyl diphosphate + Isopentenyl diphosphate → Geranylgeranyl diphosphate + Diphosphate  (cytosol)
   Genes: k141_37_152 or k141_42_17 or k141_54_279

Vitamin B12 and protoheme metabolism
1. GDOCBIK
   Adenosyl cobinamide + GTP ⇌ Adenosyl cobinamide phosphate + GDP + H+  (cytosol)
   Genes: k141_13_101

Glucan Metabolism
1. Glucan hydrolysis by beta-1,4- and beta-1,3 glucosidase (GLS)
   Beta-1,3/1,4-glucan (Barley, n=4, Glc beta1->3,4 Glc) + 3 H2O → 4 D-Glucose  (cytosol)
   Genes: k141_22_149 or k141_54_353
2. Glucan hydrolysis by beta-1,4- and beta-1,3 glucosidase (GLS2)
   Beta-1,3/1,4-glucan (Barley, n=6, Glc beta1->3,4 Glc) + 5 H2O → 6 D-Glucose  (cytosol)
   Genes: k141_22_149 or k141_54_353

Putative Transporters
1. 4-aminobutyrate/glutamate antiport (GLUABUTt7)
   4-Aminobutanoate [cytosol] + L-Glutamate [extracellular space] ⇌ 4-Aminobutanoate [extracellular space] + L-Glutamate [cytosol]
   Genes: k141_37_133

Photorespiration/Glyoxylate Degredation
1. Gylcine dehydrogenase (deamidating) (GLYDHDA)
   Glyoxylate + H+ + NADH + Ammonium → Glycine + H2O + NAD+  (cytosol)
   Genes: k141_20_4

Calvin cycle/Pentose phosphate pathway
1. Glyoxalase I; Ni-dependent (GLYOX_1), EC 4.4.1.5
   (R)-S-Lactoylglutathione ⇌ Reduced glutathione + Methylglyoxal  (cytosol)
   Genes: k141_20_28
2. Phosphoketolase (fructose-6-phosphate utilizing) (PKETF)
   D-Fructose 6-phosphate + Phosphate → Acetyl phosphate + D-Erythrose 4-phosphate + H2O  (cytosol)

Glutathione metabolism
1. Glutathione peroxidase (GTHPe), EC 1.11.1.9
   2 Reduced glutathione + Hydrogen peroxide → Oxidized glutathione + 2 H2O  (extracellular space)
   Genes: k141_54_395
2. Glutathione peridoxase (GTHPi), EC 1.11.1.9
   2 Reduced glutathione + Hydrogen peroxide → Oxidized glutathione + 2 H2O  (cytosol)
   Genes: k141_20_156 or k141_54_395 or k141_57_70

Nitrite metabolism
1. Hydroxylamine reductase (HAMR), EC 1.7.1.10, 1.7.99.1
   2 H+ + Hydroxylamine + NADH ⇌ H2O + NAD+ + Ammonium  (cytosol)
   Genes: k141_57_240
2. NTRARz
   Nitrate + Reduced thioredoxin → H2O + Nitrite + Oxidized thioredoxin  (cytosol)
   Genes: k141_57_70

Teichoic acid biosynthesis
1. Trans-hexaprenyltranstransferase (HEXTT), EC 2.5.1.-
   All trans Hexaprenyl diphosphate + Isopentenyl diphosphate → All-trans-Heptaprenyl diphosphate + Diphosphate  (cytosol)
   Genes: k141_42_17

Sulfite metabolism
1. 3-Mercaptopyruvate:Cyanide Sulfurtransferase (HMR_6515)
   Mercaptopyruvate + Sulfite → Pyruvate + Thiosulfate  (cytosol)

Citrate cycle (TCA cycle)
1. Isocitrate dehydrogenase (NAD) (ICDHx), EC 1.1.1.286, 1.1.1.41
   Isocitrate + NAD+ ⇌ 2-Oxoglutarate + CO2 + NADH  (cytosol)
   Genes: k141_54_288

Stickland Reaction
1. Branched-chain-amino-acid transaminase (ILETA2)
   (S)-3-Methyl-2-oxopentanoate + L-Glutamate ⇌ 2-Oxoglutarate + L-Isoleucine  (cytosol)
   Genes: k141_26_20
2. VOR2bE
   3-Methyl-2-oxobutanoate + CoA + Oxidized ferredoxin → CO2 + Reduced ferredoxin + H+ + Isobutyryl-CoA  (cytosol)
   Genes: k141_18_85

Fatty acid elongation
1. B-ketoacyl synthetase (palmitate, n-C16:0) (KAS8), EC 2.3.1.41, 2.3.1.85
   Acetyl-CoA + 20 H+ + 7 Malonyl CoA + 14 NADPH → 7 CO2 + 8 CoA + 6 H2O + Hexadecanoate (n-C16:0) + 14 NADP+  (cytosol)
   Genes: (k141_10_17 and k141_24_3) or (k141_10_17 and k141_56_17 and k141_57_78) or (k141_10_17 and k141_22_207 and k141_24_3 and k141_56_17 and k141_57_78)

Channel-type facilitator
1. Potassium transport out via proton antiport (Kt3r)
   H+ [extracellular space] + Potassium [cytosol] → H+ [cytosol] + Potassium [extracellular space]
   Genes: k141_22_167
2. Cation Diffusion Facilitator (Cdf) Tcdb:2.A.4.2.3 (r2465_1)
   Zinc [extracellular space] → Zinc [cytosol]
   Genes: k141_20_150 or k141_35_70 or k141_37_347 or k141_54_120

Respiratory chain
1. LDH D1 (LDH_D1)
   D-Lactate + Menaquinone 6 → Menaquinol 6 + Pyruvate  (cytosol)
   Genes: k141_37_225
2. NDH 1 (NDH_1)
   3 H+ [cytosol] + Menaquinone 6 [cytosol] + NADPH [cytosol] → 2 H+ [extracellular space] + Menaquinol 6 [cytosol] + NADP+ [cytosol]
   Genes: k141_22_165 and k141_22_166 and k141_22_167 and k141_22_171 and k141_22_173 and k141_22_174

Laminarine Metabolism
1. Laminaribiase (LMN2)
   H2O + Laminaribiose → 2 D-Glucose  (cytosol)
   Genes: k141_22_149 or k141_54_353

Membrane Metabolism
1. MCBTS3
   ATP + (R)-3-Hydroxybutanoate + 2 L-Lysine + 2 NADP+ + 3.5 O2 + Octanoyl-CoA (n-C8:0CoA) + Salicylate + L-Serine → ADP + Carboxymycobactin T (R=8 carbon, final carbon is carboxyl group) + CO2 + CoA + 5 H2O + 2 H+ + 2 NADPH + Phosphate  (cytosol)
   Genes: k141_41_353 and k141_41_81 and k141_57_78

Photosynthesis
1. Mehler reaction (MEHLER), EC 1.6.3.2
   H+ + NADPH + 0.5 O2 → H2O + NADP+  (cytosol)
   Genes: k141_17_120

Cofactor and Prosthetic Group Biosynthesis, Terpenoid backbone biosynthesis
1. 2-C-methyl-D-erythritol 4-phosphate cytidylyltransferase (MEPCT_1)
   2-C-methyl-D-erythritol 4-phosphate + CTP + H+ → 4-(cytidine 5'-diphospho)-2-C-methyl-D-erythritol + Diphosphate  (cytosol)
   Genes: k141_6_7

Cell Wall/Membrane/Envelope Metabolism
1. Myo-inositol 1-phosphatase (MI1PP_1)
   H2O + 1D-myo-Inositol 1-phosphate → Myo-Inositol + Phosphate  (cytosol)
   Genes: k141_52_12
2. UDP-N-acetylglucosamine 1-carboxyvinyltransferase (UAGCVT_1)
   Phosphoenolpyruvate + UDP-N-acetyl-D-glucosamine → Phosphate + UDP-N-acetyl-3-O-(1-carboxyvinyl)-D-glucosamine  (cytosol)
   Genes: k141_54_239

Inositol phosphate metabolism
1. Myo Inositol 1 phosphate synthase (MI1PS), EC 5.5.1.4
   D-Glucose 6-phosphate → 1D-myo-Inositol 1-phosphate  (cytosol)
   Genes: k141_33_42

Cofactor biosynthesis: Folate biosynthesis
1. 5, 10 methylenetetrahydrofolate reductase NADPH (MTHFR3_1), EC 1.5.1.20
   2 H+ + 5,10-Methylenetetrahydrofolate + NADPH → 5-Methyltetrahydrofolate + NADP+  (cytosol)
   Genes: k141_41_275 or k141_56_41

Other
1. Ammomnium proton dissociation (NH3c)
   H+ + Ammonia ⇌ Ammonium  (cytosol)
   Genes: none (spontaneous)

Biomass and maintenance functions
1. Nucleoside-triphosphatase (ATP) (NTP1), EC 3.6.1.15, 3.6.1.3, 3.6.1.5, 3.6.1.8, 3.6.3.1, 3.6.3.10, 3.6.3.11, 3.6.3.12, 3.6.3.14, 3.6.3.15, 3.6.3.16, 3.6.3.17, 3.6.3.18, 3.6.3.19, 3.6.3.2, 3.6.3.20, 3.6.3.21, 3.6.3.22, 3.6.3.23, 3.6.3.24, 3.6.3.25, 3.6.3.26, 3.6.3.27, 3.6.3.28, 3.6.3.29, 3.6.3.3, 3.6.3.30, 3.6.3.31, 3.6.3.32, 3.6.3.33, 3.6.3.34, 3.6.3.35, 3.6.3.36, 3.6.3.37, 3.6.3.38, 3.6.3.39, 3.6.3.4, 3.6.3.40, 3.6.3.41, 3.6.3.42, 3.6.3.43, 3.6.3.44, 3.6.3.46, 3.6.3.47, 3.6.3.48, 3.6.3.49, 3.6.3.5, 3.6.3.50, 3.6.3.51, 3.6.3.52, 3.6.3.53, 3.6.3.54, 3.6.3.6, 3.6.3.7, 3.6.3.8, 3.6.3.9, 3.6.4.1, 3.6.4.10, 3.6.4.11, 3.6.4.12, 3.6.4.13, 3.6.4.2, 3.6.4.3, 3.6.4.4, 3.6.4.5, 3.6.4.6, 3.6.4.7, 3.6.4.8, 3.6.4.9
   ATP + H2O → ADP + H+ + Phosphate  (cytosol)
   Genes: k141_20_189 or k141_22_7
2. ATP maintenance requirement (ATPM), EC 3.6.1.15, 3.6.1.3, 3.6.1.5
   ATP + H2O → ADP + H+ + Phosphate  (cytosol)

Porphyrin and chlorophyll metabolism
1. PC2DHG
   Dihydrosirohydrochlorin + NADP+ → H+ + NADPH + Sirohydrochlorin  (cytosol)
   Genes: k141_13_49

Gluconeogenesis
1. Pyruvate dehydrogenase (lipoamide) (PDHa), EC 1.2.4.1
   H+ + Lipoamide + Pyruvate → S-Acetyldihydrolipoamide + CO2  (cytosol)
   Genes: k141_18_68
2. Pyruvate dehydrogenase (dihydrolipoamide) reversible (PDHbr), EC 2.3.1.12, 2.3.1.168
   S-Acetyldihydrolipoamide + CoA ⇌ Acetyl-CoA + Dihydrolipoamide  (cytosol)
   Genes: k141_18_68

Aromatic Compounds Degradation, Phenylacetyl CoA Catabolom
1. Phenethylamine pqq  oxidoreductase  deaminating (PEAMNO2pp)
   H2O + Phenethylamine + Pyrroloquinoline-quinone → Ammonium + Phenylacetaldehyde + Reduced pyrroloquinoline-quinone  (periplasm)

Inorganic polyphosphates metabolism
1. Polyphosphate utilization  GDP dependent (PPK50_B)
   47 GDP + Polyphosphate 50 → 47 GTP + Inorganic triphosphate  (cytosol)
   Genes: k141_15_84
2. Polyphosphate kinase  PolyP synthesis (PPK50r)
   47 ATP + Inorganic triphosphate ⇌ 47 ADP + Polyphosphate 50  (cytosol)
   Genes: k141_15_84

CoA Biosynthesis
1. 4'-Phosphopantothenate:L-cysteine ligase (PPNCL3), EC 6.3.2.5
   D-4'-Phosphopantothenate + ATP + L-Cysteine → N-((R)-4-Phosphopantothenoyl)-L-cysteine + AMP + H+ + Diphosphate  (cytosol)
   Genes: k141_41_99

Translation
1. Pseudouridylate synthase (PSUDS)
   Alpha-D-Ribose 5-phosphate + Uracil → H2O + Pseudouridine 5 phosphate  (cytosol)
   Genes: k141_13_29 or k141_37_167

Vitamin B6 metabolism
1. Pyridoxine oxidase (PYDXNO), EC 1.1.3.12, 1.4.3.5
   O2 + Pyridoxine → Hydrogen peroxide + Pyridoxal  (cytosol)
   Genes: k141_20_25
2. Pyridoxine:NADP+ 4-oxidoreductase (PYDXOR), EC 1.1.1.65
   H+ + NADPH + Pyridoxal → NADP+ + Pyridoxine  (cytosol)
   Genes: k141_57_294

Pyridoxine Metabolism
1. Pyridoxal oxidase (PYDXO), EC 1.4.3.5
   2 Hydrogen peroxide + Pyridoxamine → 2 H2O + Ammonium + 0.5 O2 + Pyridoxal  (cytosol)
   Genes: k141_20_25

Raffinose Metabolism
1. Raffinose hydrolyzing enzyme (RAFH), EC 3.2.1.26
   H2O + Raffinose → D-Fructose + Melibiose  (cytosol)
   Genes: k141_35_41

Alternate Carbon source
1. Raffinose hydrolase (RAFHpp), EC 3.2.1.26
   H2O + Raffinose → D-Fructose + Melibiose  (periplasm)
   Genes: k141_35_41

Glycogen and sucrose metabolism
1. Sucrose phosphate synthase (SPS), EC 2.4.1.14
   D-Fructose 6-phosphate + UDPglucose → H+ + Sucrose 6-phosphate + UDP  (cytosol)
   Genes: k141_17_104

FUM transport
1. Succinate:fumarate antiporter (SUCFUMt)
   Fumarate [extracellular space] + Succinate [cytosol] ⇌ Fumarate [cytosol] + Succinate [extracellular space]
   Genes: k141_21_82

Thiamin Biosynthesis
1. THZSN
   L-Cysteine + 1-deoxy-D-xylulose + L-Tyrosine → 4-Hydroxy-benzyl alcohol + 4-Methyl-5-(2-hydroxyethyl)-thiazole + CO2 + H2O + 2 H+ + Ammonium + Pyruvate  (cytosol)
   Genes: k141_13_35

Tryptophan metabolism
1. Tryptophan transaminase (TRPTA), EC 2.6.1.27
   2-Oxoglutarate + L-Tryptophan ⇌ L-Glutamate + Indolepyruvate  (cytosol)
   Genes: k141_18_38 or k141_37_77

Aminosugar metabolism
1. UDP-N-acetyl-D-glucosamine 2-epimerase (Hydrolysis) (UAG2EMA), EC 3.2.1.183, 5.1.3.14, 5.1.3.7
   H2O + UDP-N-acetyl-D-glucosamine ⇌ N-Acetyl-D-mannosamine + H+ + UDP  (cytosol)
   Genes: k141_15_142 or k141_17_13 or k141_17_5 or k141_19_90 or k141_34_163
2. UDP-N-acetylglucosamine 4-epimerase (UAG4Ei), EC 5.1.3.2, 5.1.3.7
   UDP-N-acetyl-D-glucosamine ⇌ UDP-N-acetyl-D-galactosamine  (cytosol)
   Genes: k141_13_9 or k141_15_142 or k141_22_134